Nucleotide interconversion in Aggregatibacter aphrophilus NJ8700
Subsystem of AGORA 1.03 Aggregatibacter aphrophilus NJ8700, a genome-scale metabolic model of Aggregatibacter aphrophilus NJ8700. It holds 71 reactions and 36 genes.

1. 2,3-Cyclic UMP 3-nucleotidohydrolase (23PDE2)
   2,3-cyclic UMP(1-) + Water → 3-UMP(2-) + proton  (cytosol)
   Genes: g.2675.peg.404 or g.2675.peg.817

2. 2,3-Cyclic CMP 3-nucleotidohydrolase (23PDE4)
   2,3-Cyclic CMP + Water → 3-cmp + proton  (cytosol)
   Genes: g.2675.peg.817 or g.2675.peg.404

3. 2,3-Cyclic AMP 3-nucleotidohydrolase (23PDE7)
   2,3-Cyclic AMP + Water → 3-AMP(2-) + proton  (cytosol)
   Genes: g.2675.peg.817 or g.2675.peg.404

4. 2,3-Cyclic GMP 3-nucleotidohydrolase (23PDE9)
   2,3-Cyclic GMP + Water → 3-GMP + proton  (cytosol)
   Genes: g.2675.peg.817 or g.2675.peg.404

5. deoxycytidine kinase (ADAD)
   ATP + Deoxycytidine ⇌ ADP + dCMP + proton  (cytosol)

6. Cytidylate Kinase (dCMP) (CYTK2), EC 2.7.4.13, 2.7.4.14, 2.7.4.25
   ATP + dCMP ⇌ ADP + dCDP  (cytosol)
   Genes: g.2675.peg.1584

7. adenylate kinase (dCTP) (ADK8)
   AMP + dCTP ⇌ ADP + dCDP  (cytosol)
   Genes: 634176.4.peg.427

8. Nucleoside-Diphosphate Kinase (ATP:dCDP) (NDPK7), EC 2.7.4.6
   ATP + dCDP ⇌ ADP + dCTP  (cytosol)
   Genes: g.2675.peg.1444

9. dCTP deaminase (DCTPD), EC 3.5.4.13
   dCTP + Water + proton → dUTP + Ammonium  (cytosol)
   Genes: g.2675.peg.155

10. adenylate kinase (dUTP) (ADK11)
   AMP + dUTP ⇌ ADP + dUDP  (cytosol)
   Genes: 634176.4.peg.427

11. Nucleoside-Diphosphate Kinase (ATP:dUDP) (NDPK6), EC 2.7.4.6
   ATP + dUDP ⇌ ADP + dUTP  (cytosol)
   Genes: g.2675.peg.1444

12. ATP:dUMP Phosphotransferase (URIDK3)
   ATP + dUMP ⇌ ADP + dUDP  (cytosol)
   Genes: g.2675.peg.965

13. Adenylate Kinase (ADK1), EC 2.7.4.3
   AMP + ATP ⇌ 2 ADP  (cytosol)
   Genes: 634176.4.peg.427

14. adenylate kinase (Inorganic triphosphate) (ADK2), EC 2.7.4.3
   AMP + triphosphate(5-) ⇌ ADP + Diphosphate  (cytosol)
   Genes: g.2675.peg.1409

15. Adentylate Kinase (GTP) (ADK3), EC 2.7.4.10, 2.7.4.4
   AMP + GTP ⇌ ADP + GDP  (cytosol)
   Genes: 634176.4.peg.427

16. Adenylate Cyclase (ADNCYC), EC 4.6.1.1
   ATP → 3,5-cyclic AMP(1-) + Diphosphate  (cytosol)
   Genes: (g.2675.peg.1565 or g.2675.peg.713) or (g.2675.peg.713 or g.2675.peg.1565)

17. 3, 5-Cyclic-Nucleotide Phosphodiesterase (PDE1), EC 3.1.4.17, 3.1.4.53
   3,5-cyclic AMP(1-) + Water → AMP + proton  (cytosol)
   Genes: g.2675.peg.1110

18. ADPribose Diphosphatase (ADPRDP), EC 3.6.1.13
   ADPribose + Water → AMP + 2 proton + alpha-D-Ribose 5-phosphate  (cytosol)
   Genes: g.2675.peg.1232

19. Adenylosuccinate Synthase (ADSS), EC 6.3.4.4
   L-aspartate(1-) + GTP + IMP → N6-(1,2-Dicarboxyethyl)-AMP + GDP + 2 proton + hydrogenphosphate  (cytosol)
   Genes: 634176.4.peg.252

20. Ap4A hydrolase (AP4AH), EC 3.6.1.41
   P(1),P(4)-bis(5-adenosyl) tetraphosphate(4-) + Water → 2 ADP + 2 proton  (cytosol)
   Genes: g.2675.peg.1619

21. 3, 5-Bisphosphate Nucleotidase (BPNT), EC 3.1.3.7, 3.1.3.97
   Water + adenosine 3,5-bismonophosphate(4-) → AMP + hydrogenphosphate  (cytosol)
   Genes: g.2675.peg.1585

22. ATPcytidine 5-Phosphotransferase (CYTDK1), EC 2.7.1.213, 2.7.1.48
   ATP + Cytidine → ADP + CMP + proton  (cytosol)
   Genes: g.2675.peg.8

23. cytidine kinase (GTP) (CYTDK2), EC 2.7.1.213, 2.7.1.48
   Cytidine + GTP → CMP + GDP + proton  (cytosol)
   Genes: g.2675.peg.8

24. Cytidylate Kinase (CMP) (CYTK1), EC 2.7.4.14, 2.7.4.25
   ATP + CMP ⇌ ADP + CDP  (cytosol)
   Genes: g.2675.peg.1584

25. adenylate kinase (CTP) (ADK5)
   AMP + CTP ⇌ ADP + CDP  (cytosol)
   Genes: 634176.4.peg.427

26. Nucleoside-Diphosphate Kinase (ATP:CDP) (NDPK3), EC 2.7.4.6
   ATP + CDP ⇌ ADP + CTP  (cytosol)
   Genes: g.2675.peg.1444

27. dCTP deaminase (DCTPD2), EC 3.5.4.13
   CTP + Water + proton → Ammonium + UTP  (cytosol)
   Genes: g.2675.peg.155

28. CTP Synthase (NH3) (CTPS1), EC 6.3.4.2
   ATP + Ammonium + UTP → ADP + CTP + 2 proton + hydrogenphosphate  (cytosol)
   Genes: g.2675.peg.37 or g.2675.peg.1910

29. ribonucleoside-triphosphate reductase (CTP) (RNTR3), EC 1.17.4.2
   CTP + Reduced thioredoxin → dCTP + Water + Oxidized thioredoxin  (cytosol)
   Genes: g.2675.peg.1278

30. UTPcytidine 5-phosphotransferase (CYTDK4)
   Cytidine + UTP → CMP + proton + UDP  (cytosol)
   Genes: g.2675.peg.8

31. Nucleoside-Diphosphate Kinase (ATP:UDP) (NDPK2), EC 2.7.4.6
   ATP + UDP ⇌ ADP + UTP  (cytosol)
   Genes: 634176.4.peg.244

32. ribonucleoside-triphosphate reductase (UTP) (RNTR4), EC 1.17.4.2
   Reduced thioredoxin + UTP → dUTP + Water + Oxidized thioredoxin  (cytosol)
   Genes: g.2675.peg.1278

33. Uridine triphosphate:AMP phosphotransferase (UTPATPT)
   AMP + UTP ⇌ ADP + UDP  (cytosol)
   Genes: 634176.4.peg.427

34. Ribonucleoside-Diphosphate Reductase (CDP) (RNDR3), EC 1.17.4.1
   CDP + Reduced thioredoxin → dCDP + Water + Oxidized thioredoxin  (cytosol)
   Genes: (g.2675.peg.1208 or g.2675.peg.1778) or (g.2675.peg.1890 or g.2675.peg.1173)

35. Deoxyguanylate Kinase (dGMP:ATP) (DGK1), EC 2.7.4.12, 2.7.4.13, 2.7.4.8
   ATP + dGMP ⇌ ADP + dGDP  (cytosol)
   Genes: g.2675.peg.965 or g.2675.peg.965

36. adenylate kinase (dGTP) (ADK9)
   AMP + dGTP ⇌ ADP + dGDP  (cytosol)
   Genes: 634176.4.peg.427

37. Nucleoside-Diphosphate Kinase (ATP:dGDP) (NDPK5), EC 2.7.4.6
   ATP + dGDP ⇌ ADP + dGTP  (cytosol)
   Genes: g.2675.peg.1444

38. Deoxyuridine Kinase (ATP:Deoxyuridine) (DURIK1), EC 2.7.1.145, 2.7.1.21
   ATP + Deoxyuridine → ADP + dUMP + proton  (cytosol)
   Genes: g.2675.peg.1516

39. Thymidylate Synthase (TMDS), EC 2.1.1.45
   dUMP + 5,10-Methylenetetrahydrofolate → 7,8-Dihydrofolate + dTMP  (cytosol)
   Genes: g.2675.peg.2010

40. DTMP Kinase (DTMPK), EC 2.7.4.12, 2.7.4.13, 2.7.4.9
   ATP + dTMP → ADP + dTDP  (cytosol)
   Genes: g.2675.peg.390

41. adenylate kinase (dTTP) (ADK10)
   AMP + dTTP ⇌ ADP + dTDP  (cytosol)
   Genes: 634176.4.peg.427

42. Nucleoside-Diphosphate Kinase (ATP:dTDP) (NDPK4), EC 2.7.4.6
   ATP + dTDP ⇌ ADP + dTTP  (cytosol)
   Genes: g.2675.peg.1444

43. Deoxyuridine Phosphorylase (DURIPP), EC 2.4.2.1, 2.4.2.2, 2.4.2.3
   Deoxyuridine + hydrogenphosphate ⇌ 2-Deoxy-D-ribose 1-phosphate + uracil  (cytosol)
   Genes: g.2675.peg.899

44. IMP Dehydrogenase (IMPD), EC 1.1.1.205
   Water + IMP + Nicotinamide adenine dinucleotide → proton + Nicotinamide adenine dinucleotide - reduced + Xanthosine 5-phosphate  (cytosol)
   Genes: 634176.4.peg.498

45. GMP Synthase (GMPS2), EC 6.3.5.2
   ATP + L-glutamine + Water + Xanthosine 5-phosphate → AMP + L-glutamate(1-) + GMP + 2 proton + Diphosphate  (cytosol)
   Genes: 634176.4.peg.487

46. Guanylate Kinase (GMP:ATP) (GK1), EC 2.7.4.8
   ATP + GMP ⇌ ADP + GDP  (cytosol)
   Genes: g.2675.peg.965 or g.2675.peg.965

47. guanylate kinase (GMPdATP) (GK2), EC 2.7.4.8
   dATP + GMP ⇌ dADP + GDP  (cytosol)
   Genes: g.2675.peg.965

48. adenylate kinase (dATP) (ADK7)
   AMP + dATP ⇌ ADP + dADP  (cytosol)
   Genes: 634176.4.peg.427

49. Nucleoside-Diphosphate Kinase (ATP:dADP) (NDPK8), EC 2.7.4.6
   ATP + dADP ⇌ ADP + dATP  (cytosol)
   Genes: g.2675.peg.1444

50. ATP:AMP Phosphotransferase Ec:2.7.4.11 (r0345)
   ATP + dAMP(2-) ⇌ ADP + dADP  (cytosol)
   Genes: g.2675.peg.1409

51. 5-Nucleotidase (GMP) (NTD9), EC 3.1.3.5
   GMP + Water → Guanosine + hydrogenphosphate  (cytosol)
   Genes: g.2675.peg.984 or g.2675.peg.404

52. Guanosine Aminohydrolase (r1384), EC 3.5.4.15
   Guanosine + Water + proton ⇌ Ammonium + xanthosine  (cytosol)
   Genes: g.2675.peg.990

53. Purine-Nucleoside Phosphorylase (Xanthosine) (PUNP7), EC 2.4.2.-, 2.4.2.1
   hydrogenphosphate + xanthosine ⇌ alpha-D-Ribose 1-phosphate + Xanthine  (cytosol)
   Genes: g.2675.peg.899 or g.2675.peg.214

54. Purine-Nucleoside Phosphorylase (Adenosine) (PUNP1), EC 2.4.2.1
   Adenosine + hydrogenphosphate ⇌ Adenine + alpha-D-Ribose 1-phosphate  (cytosol)
   Genes: g.2675.peg.899

55. 5-Nucleotidase (XMP) (NTD10), EC 3.1.3.5
   Water + Xanthosine 5-phosphate → hydrogenphosphate + xanthosine  (cytosol)
   Genes: g.2675.peg.984 or g.2675.peg.404

56. Nucleoside-Diphosphate Kinase (ATP:GDP) (NDPK1), EC 2.7.4.6
   ATP + GDP ⇌ ADP + GTP  (cytosol)
   Genes: g.2675.peg.1444

57. 5-Nucleotidase (dAMP) (NTD6), EC 3.1.3.5, 3.1.3.89
   dAMP(2-) + Water → 2-deoxyadenosine + hydrogenphosphate  (cytosol)
   Genes: g.2675.peg.404 or g.2675.peg.984

58. 5-Nucleotidase (AMP) (NTD7), EC 3.1.3.5
   AMP + Water → Adenosine + hydrogenphosphate  (cytosol)
   Genes: g.2675.peg.404 or g.2675.peg.984

59. Adenosine Kinase (ADNK1), EC 2.7.1.20, 2.7.1.74
   Adenosine + ATP → ADP + AMP + proton  (cytosol)
   Genes: g.2675.peg.819

60. 5-Nucleotidase (dGMP) (NTD8), EC 3.1.3.5, 3.1.3.89
   dGMP + Water → Deoxyguanosine + hydrogenphosphate  (cytosol)
   Genes: g.2675.peg.404 or g.2675.peg.984

61. 3, 5-Cyclic-Nucleotide Phosphodiesterase (PDE4), EC 3.1.4.17, 3.1.4.35
   3,5-cyclic GMP(1-) + Water → GMP + proton  (cytosol)
   Genes: g.2675.peg.1110

62. guanosine-3,5-bis(diphosphate) 3-diphosphatase (PPGPPDP), EC 3.1.7.2
   Water + Guanosine 3,5-bis(diphosphate) → GDP + Diphosphate  (cytosol)
   Genes: g.2675.peg.633

63. Ribonucleoside-Diphosphate Reductase (ADP) (RNDR1), EC 1.17.4.1
   ADP + Reduced thioredoxin → dADP + Water + Oxidized thioredoxin  (cytosol)
   Genes: (g.2675.peg.1208 or g.2675.peg.1778) or (g.2675.peg.1173 or g.2675.peg.1890)

64. Ribonucleoside-Diphosphate Reductase (GDP) (RNDR2), EC 1.17.4.1
   GDP + Reduced thioredoxin → dGDP + Water + Oxidized thioredoxin  (cytosol)
   Genes: (g.2675.peg.1778 or g.2675.peg.1208) or (g.2675.peg.1173 or g.2675.peg.1890)

65. Ribonucleoside-Diphosphate Reductase (UDP) (RNDR4), EC 1.17.4.1
   Reduced thioredoxin + UDP → dUDP + Water + Oxidized thioredoxin  (cytosol)
   Genes: (g.2675.peg.1208 or g.2675.peg.1778) or (g.2675.peg.1890 or g.2675.peg.1173)

66. ribonucleoside-triphosphate reductase (ATP) (RNTR1), EC 1.17.4.2
   ATP + Reduced thioredoxin → dATP + Water + Oxidized thioredoxin  (cytosol)
   Genes: g.2675.peg.1278

67. ribonucleoside-triphosphate reductase (GTP) (RNTR2), EC 1.17.4.2
   GTP + Reduced thioredoxin → dGTP + Water + Oxidized thioredoxin  (cytosol)
   Genes: g.2675.peg.1278

68. Thymidine Kinase (ATP:Thymidine) (TMDK1), EC 2.7.1.145, 2.7.1.21
   ATP + Thymidine → ADP + dTMP + proton  (cytosol)
   Genes: g.2675.peg.1516

69. UMP Kinase (UMPK), EC 2.7.4.14, 2.7.4.22, 2.7.4.4
   ATP + UMP ⇌ ADP + UDP  (cytosol)
   Genes: 634176.4.peg.1459

70. ITPcytidine 5-phosphotransferase (CYTDK3)
   Cytidine + ITP(3-) → CMP + proton + IDP(3-)  (cytosol)
   Genes: g.2675.peg.1584

71. Nucleoside-Diphosphate Kinase (ATP:IDP) (NDPK9), EC 2.7.4.6
   ATP + IDP(3-) ⇌ ADP + ITP(3-)  (cytosol)
   Genes: g.2675.peg.1444